Path2Models BMID000000141748: Citrate cycle (TCA cycle)
Organism: Microbacterium testaceum (strain StLB037)
26 reactions and 42 genes.
The model assigns no subsystems; reactions are grouped by the KEGG pathway of their KEGG reaction, so a group may be only a fragment of its pathway. Arrows are two-way because the pipeline did not curate directions.

reaction | equation | compartment | EC | gene rule | PMID
oxalosuccinate carboxy-lyase (2-oxoglutarate-forming) | H(+) + oxalatosuccinate(3-) ⇌ CO(2) + 2-oxoglutarate | intracellular | 1.1.1.41, 1.1.1.42, 4.1.1.- | MTES_0687 | -
R00621 | 2 H(+) + 2-oxoglutarate + Thiamine diphosphate ⇌ CO(2) + 3-Carboxy-1-hydroxypropyl-ThPP | intracellular | 1.2.4.2 | MTES_0505 or MTES_0129 or MTES_0598 or MTES_0701 or MTES_3457 or MTES_3458 | -
R03316 | [Dihydrolipoyllysine-residue succinyltransferase] S-succinyldihydrolipoyllysine + Thiamine diphosphate ⇌ 3-Carboxy-1-hydroxypropyl-ThPP + Enzyme N6-(lipoyl)lysine | intracellular | 1.2.4.2 | MTES_0505 or MTES_0129 or MTES_0598 or MTES_0701 or MTES_3457 or MTES_3458 | -
R03270 | H(+) + [Dihydrolipoyllysine-residue acetyltransferase] S-acetyldihydrolipoyllysine + Thiamine diphosphate ⇌ 2-Hydroxyethyl-ThPP + Enzyme N6-(lipoyl)lysine | intracellular | 1.2.4.1 | MTES_0219 or MTES_0220 or MTES_1661 or MTES_1662 or MTES_3435 or MTES_3613 or MTES_3614 or MTES_0129 or MTES_0221 or MTES_0598 or MTES_0701 or MTES_1663 or MTES_3458 or MTES_3612 | -
pyruvate:thiamin diphosphate acetaldehydetransferase (decarboxylating) | H(+) + H(+) + pyruvate + Thiamine diphosphate ⇌ CO(2) + 2-Hydroxyethyl-ThPP | intracellular | 1.2.4.1, 2.2.1.6, 4.1.1.1 | MTES_0219 or MTES_0220 or MTES_1661 or MTES_1662 or MTES_3435 or MTES_3613 or MTES_3614 or MTES_3194 or MTES_3195 or MTES_0129 or MTES_0221 or MTES_0598 or MTES_0701 or MTES_1663 or MTES_3458 or MTES_3612 or MetaCyc_GJFH_204_MONOMER or MetaCyc_GJFH_5191_MONOMER | -
GTP:oxaloacetate carboxy-lyase (adding GTP;phosphoenolpyruvate-forming) | H(+) + oxaloacetate + GTP ⇌ CO(2) + GDP(2-) + phosphoenolpyruvate | intracellular | 4.1.1.32 | MTES_0639 or MTES_2985 | -
ITP:oxaloacetate carboxy-lyase (adding ITP; phosphoenolpyruvate-forming) | H(+) + CO(2) + phosphoenolpyruvate + IDP ⇌ ITP(3-) + oxaloacetate | intracellular | 4.1.1.32, 4.1.1.49 | MTES_0639 or MTES_2985 | -
Succinate:CoA ligase (IDP-forming) | H(+) + phosphate + IDP + succinyl-CoA(5-) ⇌ CoA + succinate(2-) + ITP(3-) | intracellular | 6.2.1.4 | MTES_0717 or MTES_0718 | -
Succinate:CoA ligase (ADP-forming) | ADP + phosphate + succinyl-CoA(5-) ⇌ CoA + succinate(2-) + ATP | intracellular | 6.2.1.4, 6.2.1.5 | MTES_0717 or MTES_0718 | -
Succinate:CoA ligase (GDP-forming) | H(+) + CoA + succinate(2-) + GTP ⇌ GDP(2-) + phosphate + succinyl-CoA(5-) | intracellular | 6.2.1.4 | MTES_0717 or MTES_0718 | -
succinyl-CoA:enzyme N6-(dihydrolipoyl)lysine S-succinyltransferase | dihydrolipoylprotein + succinyl-CoA(5-) ⇌ CoA + [Dihydrolipoyllysine-residue succinyltransferase] S-succinyldihydrolipoyllysine | intracellular | 2.3.1.61 | MTES_3457 or MTES_0129 or MTES_0505 or MTES_0598 or MTES_0701 or MTES_3458 | -
2-oxoglutarate:ferredoxin oxidoreductase (decarboxylating) | 2 H(+) + CO(2) + 2 reduced ferredoxin + succinyl-CoA(5-) ⇌ CoA + 2 oxidized ferredoxin + 2-oxoglutarate | intracellular | 1.2.7.3 | MTES_0129 or MTES_0505 or MTES_0598 or MTES_0701 or MTES_3457 or MTES_3458 | -
Isocitrate:NAD+ oxidoreductase (decarboxylating) | NAD(+) + isocitrate(3-) ⇌ NADH(2-) + CO(2) + 2-oxoglutarate | intracellular | 1.1.1.286, 1.1.1.41 | MTES_0687 | -
pyruvate:ferredoxin 2-oxidoreductase (CoA-acetylating) | H(+) + CO(2) + reduced ferredoxin + acetyl-CoA(4-) ⇌ CoA + oxidized ferredoxin + pyruvate | intracellular | 1.2.7.-, 1.2.7.1 | MTES_0129 or MTES_0219 or MTES_0220 or MTES_0221 or MTES_0598 or MTES_0701 or MTES_1661 or MTES_1662 or MTES_1663 or MTES_3435 or MTES_3458 or MTES_3612 or MTES_3613 or MTES_3614 | -
Pyruvate:carbon-dioxide ligase (ADP-forming) | pyruvate + ATP + bicarbonate ⇌ H(+) + oxaloacetate + ADP + phosphate | intracellular | 6.4.1.1 | MTES_0123 or MetaCyc_GJFH_5101_MONOMER | -
acetyl-CoA:oxaloacetate C-acetyltransferase (thioester-hydrolysing) | H2O + acetyl-CoA(4-) + oxaloacetate ⇌ H(+) + CoA + citrate | intracellular | 2.3.3.1, 2.3.3.3, 4.1.3.7 | MTES_1395 or MTES_1396 or MTES_2662 or MTES_3095 or MTES_1636 or MTES_2242 or MetaCyc_GJFH_3991_MONOMER | -
citrate hydro-lyase (cis-aconitate-forming) | H2O + cis-aconitate(3-) ⇌ citrate | intracellular | 4.2.1.3, 4.2.1.4 | MTES_3476 or MetaCyc_GJFH_4855_MONOMER | -
acetyl-CoA:oxaloacetate C-acetyltransferase [(pro-S)-carboxymethyl-forming, ADP-phosphorylating] | CoA + citrate + ATP ⇌ acetyl-CoA(4-) + oxaloacetate + ADP + phosphate | intracellular | 2.3.3.8, 4.1.3.6 | MTES_1395 or MTES_1396 or MTES_2662 or MTES_3095 or MTES_1636 or MTES_2242 | -
acetyl-CoA:enzyme N6-(dihydrolipoyl)lysine S-acetyltransferase | dihydrolipoylprotein + acetyl-CoA(4-) ⇌ CoA + [Dihydrolipoyllysine-residue acetyltransferase] S-acetyldihydrolipoyllysine | intracellular | 2.3.1.12 | MTES_0221 or MTES_1663 or MTES_3612 or MTES_0129 or MTES_0219 or MTES_0220 or MTES_0598 or MTES_0701 or MTES_1661 or MTES_1662 or MTES_3435 or MTES_3458 or MTES_3613 or MTES_3614 | -
ATP:oxaloacetate carboxy-lyase (transphosphorylating;phosphoenolpyruvate-forming) | CO(2) + ADP + phosphoenolpyruvate ⇌ ATP + oxaloacetate | intracellular | 4.1.1.49 | MTES_0639 or MTES_2985 | -
(S)-malate:NAD+ oxidoreductase | H(+) + NADH(2-) + oxaloacetate ⇌ NAD(+) + (S)-malate | intracellular | 1.1.1.299, 1.1.1.37, 1.1.1.38 | - | -
(S)-malate hydro-lyase (fumarate-forming) | H2O + fumarate(2-) ⇌ (S)-malate | intracellular | 4.2.1.2 | MTES_3013 or MetaCyc_GJFH_410_MONOMER | -
enzyme N6-(dihydrolipoyl)lysine:NAD+ oxidoreductase | H(+) + NADH(2-) + Enzyme N6-(lipoyl)lysine ⇌ dihydrolipoylprotein + NAD(+) | intracellular | 1.8.1.4 | MTES_0129 or MTES_0598 or MTES_0701 or MTES_3458 or MTES_0505 or MTES_3457 or MTES_0219 or MTES_0220 or MTES_0221 or MTES_1661 or MTES_1662 or MTES_1663 or MTES_3435 or MTES_3612 or MTES_3613 or MTES_3614 | -
Succinate:ubiquinone oxidoreductase | succinate(2-) + Ubiquinone ⇌ Ubiquinol + fumarate(2-) | intracellular | 1.3.5.1 | MTES_0624 or MTES_0625 or MTES_0626 or MTES_0627 | -
Isocitrate:NADP+ oxidoreductase | H(+) + oxalatosuccinate(3-) + NADPH ⇌ NADP(+) + isocitrate(3-) | intracellular | 1.1.1.42 | MTES_0687 | -
isocitrate hydro-lyase (cis-aconitate-forming) | H2O + cis-aconitate(3-) ⇌ isocitrate(3-) | intracellular | 4.2.1.3 | MTES_3476 | -

Genes: MTES_0219, MTES_0220, MTES_1661, MTES_1662, MTES_3435, MTES_3613, MTES_3614, MTES_3194, MTES_3195, MTES_0129, MTES_0221, MTES_0598, MTES_0701, MTES_1663, MTES_3458, MTES_3612, MetaCyc_GJFH_204_MONOMER, MetaCyc_GJFH_5191_MONOMER, MTES_0505, MTES_3457, MTES_0639, MTES_2985, MTES_0717, MTES_0718, MTES_0687, MTES_3013, MetaCyc_GJFH_410_MONOMER, MTES_3476, MetaCyc_GJFH_4855_MONOMER, MTES_1395, MTES_1396, MTES_2662, MTES_3095, MTES_1636, MTES_2242, MetaCyc_GJFH_3991_MONOMER, MTES_0123, MetaCyc_GJFH_5101_MONOMER, MTES_0624, MTES_0625, MTES_0626, MTES_0627